Gut microbiome atlas model msp_0050: Tyrosine metabolism
Organism: Anaerobutyricum hallii (metagenomic species pangenome msp_0050)
3 reactions.
The model file names no subsystems; reactions are grouped by the subsystem or pathway that their identifiers have in BiGG, VMH, KEGG or MetaCyc, so a group may be only a fragment of its pathway.

reaction | equation | compartment | EC | gene rule | PMID
rxn01203 | 2,4-Dihydroxyhept-2-enedioate -> Pyruvate + 4-Oxobutanoate | cytosol | 4.1.2.- | - | -
4-Hydroxyphenylacetate:CoA ligase (AMP-forming) | ATP + CoA + H+ + 4-Hydroxyphenylacetate -> PPi + AMP + 4-Hydroxyphenylacetyl-CoA | cytosol | 6.2.1.30, 6.2.1.- | - | -
3,4-Dihydroxyphenylethyleneglycol:NAD+ oxidoreductase | NADH + H+ + 3,4-Dihydroxymandelaldehyde -> NAD + 3,4-Dihydroxyphenylethyleneglycol | cytosol | 1.1.1.1 | - | -